Path2Models BMID000000142721: Benzoate degradation
Organism: Burkholderia pseudomallei 1026b
20 reactions and 36 genes.
The model assigns no subsystems; reactions are grouped by the KEGG pathway of their KEGG reaction, so a group may be only a fragment of its pathway. Arrows are two-way because the pipeline did not curate directions.

1. (S)-3-Hydroxybutanoyl-CoA hydro-lyase (MNXR1863_i), EC 4.2.1.-, 4.2.1.116, 4.2.1.17, 4.2.1.55
   H2O + crotonoyl-CoA(4-) <-> (S)-3-hydroxybutanoyl-CoA(4-)  (intracellular)
   Genes: BP1026B_I0065 or BP1026B_I0261 or BP1026B_I3115

2. (S)-3-Hydroxybutanoyl-CoA:NADP+ oxidoreductase (MNXR5688_i), EC 1.1.1.157, 1.1.1.35
   H(+) + acetoacetyl-CoA(4-) + NADPH <-> (S)-3-hydroxybutanoyl-CoA(4-) + NADP(+)  (intracellular)
   Genes: BP1026B_II0628 or BP1026B_I0065 or BP1026B_I1359 or BP1026B_I2876

3. 4-hydroxybenzoate,NADPH:oxygen oxidoreductase (3-hydroxylating) (MNXR230_i), EC 1.14.13.2, 1.14.13.33
   H2O + 3,4-dihydroxybenzoate + NADP(+) <-> H(+) + 4-hydroxybenzoate + dioxygen + NADPH  (intracellular)
   Genes: BP1026B_II0043

4. 4-hydroxybenzoate,NADH:oxygen oxidoreductase (3-hydroxylating) (MNXR14769_i), EC 1.14.13.33
   H2O + 3,4-dihydroxybenzoate + NAD(+) <-> H(+) + NADH(2-) + 4-hydroxybenzoate + dioxygen  (intracellular)
   Genes: BP1026B_II0043

5. benzene,NADH:oxygene 1,2-oxidoreductase (MNXR7517_i), EC 1.14.12.3
   H(+) + NADH(2-) + benzene + dioxygen <-> cis-1,2-dihydrobenzene-1,2-diol + NAD(+)  (intracellular)
   Genes: BP1026B_II0981 or BP1026B_II0993 or BP1026B_II2024 or BP1026B_II2025

6. (1R,6S)-1,6-dihydroxycyclohexa-2,4-diene-1-carboxylate:NAD+ oxidoreductase (decarboxylating) (MNXR989_i), EC 1.3.1.25
   NADH(2-) + CO(2) + catechol <-> (1R,6S)-1,6-dihydroxycyclohexa-2,4-diene-1-carboxylate + NAD(+)  (intracellular)
   Genes: BP1026B_II2045

7. R05621 (MNXR986_i), EC 1.14.12.10
   H(+) + NADH(2-) + benzoate + dioxygen <-> (1R,6S)-1,6-dihydroxycyclohexa-2,4-diene-1-carboxylate + NAD(+)  (intracellular)
   Genes: BP1026B_II2042 or BP1026B_II2043 or BP1026B_II2044

8. R05622 (MNXR16233_i), EC 1.14.12.10
   H(+) + benzoate + dioxygen + NADPH <-> (1R,6S)-1,6-dihydroxycyclohexa-2,4-diene-1-carboxylate + NADP(+)  (intracellular)
   Genes: BP1026B_II2042 or BP1026B_II2043 or BP1026B_II2044

9. acetaldehyde:NAD+ oxidoreductase (CoA-acetylating) (MNXR353_i), EC 1.2.1.10
   H(+) + NADH(2-) + acetyl-CoA(4-) <-> CoA + acetaldehyde + NAD(+)  (intracellular)
   Genes: BP1026B_II1938

10. 4-hydroxy-2-oxopentanoate pyruvate-lyase (acetaldehyde-forming) (MNXR2997_i), EC 4.1.3.39
   pyruvate + acetaldehyde <-> 4-hydroxy-2-oxopentanoate  (intracellular)
   Genes: BP1026B_II1937

11. Protocatechuate:oxygen 3,4-oxidoreductase (decyclizing) (MNXR4119_i), EC 1.13.11.3
   2 H(+) + 3-carboxy-cis,cis-muconate(3-) <-> 3,4-dihydroxybenzoate + dioxygen  (intracellular)
   Genes: BP1026B_II1383 or BP1026B_II1384

12. Catechol:oxygen 1,2-oxidoreductase(decyclizing) (MNXR1048_i), EC 1.13.11.1
   2 H(+) + cis,cis-muconate <-> catechol + dioxygen  (intracellular)
   Genes: BP1026B_II2031

13. Acetyl-CoA:acetyl-CoA C-acetyltransferase (MNXR341_i), EC 2.3.1.16, 2.3.1.9
   CoA + acetoacetyl-CoA(4-) <-> 2 acetyl-CoA(4-)  (intracellular)
   Genes: BP1026B_I0064 or BP1026B_I1361 or BP1026B_I1470 or BP1026B_I1476 or BP1026B_I3135

14. 2-Carboxy-2,5-dihydro-5-oxofuran-2-acetate lyase (decyclizing) (MNXR3655_i), EC 5.5.1.2
   H(+) + 3-carboxy-cis,cis-muconate(3-) <-> 2-(carboxylatomethyl)-5-oxo-2,5-dihydro-2-furoate(2-)  (intracellular)
   Genes: BP1026B_II0046

15. 4-Carboxymuconolactone carboxy-lyase (MNXR228_i), EC 4.1.1.44
   H(+) + 2-(carboxylatomethyl)-5-oxo-2,5-dihydro-2-furoate(2-) <-> CO(2) + 5-oxo-4,5-dihydro-2-furylacetate  (intracellular)
   Genes: BP1026B_I1423 or BP1026B_II0048 or BP1026B_II1029 or BP1026B_II2513

16. 4-carboxymethylbut-3-en-4-olide enol-lactonohydrolase (MNXR4008_i), EC 3.1.1.24
   H2O + 5-oxo-4,5-dihydro-2-furylacetate <-> H(+) + 3-oxoadipate  (intracellular)
   Genes: BP1026B_II0047

17. Succinyl-CoA:3-oxoadipate CoA-transferase (MNXR184_i), EC 2.8.3.6
   3-oxoadipate + succinyl-CoA(5-) <-> 3-oxoadipyl-CoA(5-) + succinate(2-)  (intracellular)
   Genes: BP1026B_II0044 or BP1026B_II0045

18. 5-oxo-2,5-dihydrofuran-2-acetate delta3-delat2-isomerase (MNXR3657_i), EC 5.3.3.4
   5-oxo-2,5-dihydro-2-furylacetate <-> 5-oxo-4,5-dihydro-2-furylacetate  (intracellular)
   Genes: BP1026B_II2032

19. 2,5-Dihydro-5-oxofuran-2-acetate lyase (decyclizing) (MNXR3656_i), EC 5.5.1.1
   H(+) + cis,cis-muconate <-> 5-oxo-2,5-dihydro-2-furylacetate  (intracellular)
   Genes: BP1026B_II2030

20. R03966 (MNXR59574_i), EC 5.3.2.-, 5.3.2.6
   (3E)-2-oxohex-3-enedioate <-> (3E)-2-oxohex-3-enedioate  (intracellular)
   Genes: BP1026B_II1921

Genes: BP1026B_I0065, BP1026B_I0261, BP1026B_I3115, BP1026B_I0064, BP1026B_I1361, BP1026B_I1470, BP1026B_I1476, BP1026B_I3135, BP1026B_II1937, BP1026B_II0981, BP1026B_II0993, BP1026B_II2024, BP1026B_II2025, BP1026B_II0043, BP1026B_II1383, BP1026B_II1384, BP1026B_II0046, BP1026B_I1423, BP1026B_II0048, BP1026B_II1029, BP1026B_II2513, BP1026B_II0628, BP1026B_I1359, BP1026B_I2876, BP1026B_II2045, BP1026B_II0047, BP1026B_II2032, BP1026B_II2030, BP1026B_II2031, BP1026B_II2042, BP1026B_II2043, BP1026B_II2044, BP1026B_II0044, BP1026B_II0045, BP1026B_II1921, BP1026B_II1938